Halopseudomonas (zimmermann-kogadeeva-group/Practical_Metabolic_modelling): Valine, leucine and isoleucine degradation
Organism: an organism or community that the file does not name
9 reactions and 12 genes.
The model file names no subsystems; reactions are grouped by the subsystem or pathway that their identifiers have in BiGG, VMH, KEGG or MetaCyc, so a group may be only a fragment of its pathway.

1. 2 Methylprop 2 enoyl CoA  2 Methylbut 2 enoyl CoA, EC 4.2.1.17
   Trans-2-Methylbut-2-enoyl-CoA + H2O => (S)-3-Hydroxy-2-methylbutyryl-CoA  (cytosol)
   Genes: FOUD01000001_1_177 or FOUD01000001_1_21 or FOUD01000033_1_9

2. 3 hydroxyacyl CoA dehydrogenase  2 Methylacetoacetyl CoA, EC 1.1.1.178, 1.1.1.35
   (S)-3-Hydroxy-2-methylbutyryl-CoA + NAD+ <=> 2-Methyl-3-acetoacetyl-CoA + H+ + NADH  (cytosol)
   Genes: FOUD01000007_1_81

3. 2-Methylacetyl-CoA thiolase, EC 2.3.1.16, 2.3.1.9
   2-Methyl-3-acetoacetyl-CoA + CoA => Acetyl-CoA + Propanoyl-CoA  (cytosol)
   Genes: FOUD01000006_1_152 or FOUD01000011_1_11 or FOUD01000013_1_24

4. Methylcrotonoyl-CoA carboxylase, EC 6.4.1.4
   3-Methylbut-2-enoyl-CoA + ATP + Bicarbonate => 3-Methylglutaconyl-CoA + ADP + H+ + Phosphate  (cytosol)
   Genes: FOUD01000003_1_109 and FOUD01000003_1_111

5. Methylglutaconyl-CoA hydratase, EC 4.2.1.18
   3-Methylglutaconyl-CoA + H2O <=> Hydroxymethylglutaryl CoA  (cytosol)
   Genes: FOUD01000003_1_110

6. MCTC_1
   3-Methylbut-2-enoyl-CoA + ATP + Bicarbonate => 3-Methylglutaconyl-CoA + ADP + Phosphate + H+  (cytosol)
   Genes: FOUD01000002_1_211

7. 2-oxoisovalerate dehydrogenase (acylating; 4-methyl-2-oxopentaoate), EC 1.2.1.25
   4-Methyl-2-oxopentanoate + CoA + NAD+ <=> CO2 + Isovaleryl-CoA + NADH  (cytosol)
   Genes: FOUD01000016_1_84

8. 2-oxoisovalerate dehydrogenase (acylating; 3-methyl-2-oxobutanoate), EC 1.2.1.25
   3-Methyl-2-oxobutanoate + CoA + NAD+ => CO2 + Isobutyryl-CoA + NADH  (cytosol)
   Genes: FOUD01000016_1_84

9. 2-oxoisovalerate dehydrogenase (acylating; 3-methyl-2-oxopentanoate), EC 1.2.1.25
   (S)-3-Methyl-2-oxopentanoate + CoA + NAD+ => 2-Methylbutanoyl-CoA + CO2 + NADH  (cytosol)
   Genes: FOUD01000016_1_84

Genes: FOUD01000001_1_177, FOUD01000001_1_21, FOUD01000033_1_9, FOUD01000007_1_81, FOUD01000006_1_152, FOUD01000011_1_11, FOUD01000013_1_24, FOUD01000003_1_109, FOUD01000003_1_111, FOUD01000002_1_211, FOUD01000003_1_110, FOUD01000016_1_84